Cardiolipin Biosynthesis CL(14:1(9Z)/16:0/18:1(9Z)/20:4(5Z,8Z,11Z,14Z)) (SMP0097251, PW098274)

Organism: Drosophila melanogaster
Category: Metabolite Pathway / Metabolic

Reactions:
1. NADH + Dihydroxyacetone phosphate + Hydrogen Ion => NAD + Glycerol 3-phosphate; catalyst: Glycerol-3-phosphate dehydrogenase [NAD(+)], cytoplasmic (Gpdh)
2. Myristoleoyl-CoA + Glycerol 3-phosphate => Coenzyme A + LPA(14:1(9Z)/0:0); catalyst: BcDNA.GH07066 (mino)
3. Palmityl-CoA + LPA(14:1(9Z)/0:0) => Coenzyme A + PA(14:1(9Z)/16:0); catalyst: 1-acyl-sn-glycerol-3-phosphate acyltransferase (Agpat1)
4. Transport: PA(14:1(9Z)/16:0) [Mitochondrial Outer Membrane] => PA(14:1(9Z)/16:0) [Mitochondrial Inner Membrane]
5. Cytidine triphosphate + PA(14:1(9Z)/16:0) => Pyrophosphate + CDP-DG(14:1(9Z)/16:0); catalyst: Phosphatidate cytidylyltransferase (CdsA-RA); EC 2.7.7.41
6. CDP-DG(14:1(9Z)/16:0) + Glycerol 3-phosphate => Cytidine monophosphate + PGP(14:1(9Z)/16:0); catalyst: CDP-diacylglycerol--glycerol-3-phosphate 3-phosphatidyltransferase (PL D); EC 2.7.8.5
7. Water + PGP(14:1(9Z)/16:0) => PG(14:1(9Z)/16:0) + Phosphate; catalyst: Phosphatidylglycerophosphatase and protein-tyrosine phosphatase 1 (PTPMT1)
8. PG(14:1(9Z)/16:0) + CDP-DG(18:1(9Z)/20:4(5Z,8Z,11Z,14Z)) => Cytidine monophosphate + CL(14:1(9Z)/16:0/18:1(9Z)/20:4(5Z,8Z,11Z,14Z)); catalyst: Probable cardiolipin synthase (CMP-forming) (CLS)

Linked pathways:
Glycolysis via Dihydroxyacetone phosphate

Proteins:
Phosphatidate cytidylyltransferase (CdsA-RA, B6IDT4); BcDNA.GH07066 (mino, Q9Y137); 1-acyl-sn-glycerol-3-phosphate acyltransferase (Agpat1, Q9VYJ4); Glycerol-3-phosphate dehydrogenase [NAD(+)], cytoplasmic (Gpdh, Q9VML0); CDP-diacylglycerol--glycerol-3-phosphate 3-phosphatidyltransferase (PL D, Q9VE36); Phosphatidylglycerophosphatase and protein-tyrosine phosphatase 1 (PTPMT1, Q9VCI6); Probable cardiolipin synthase (CMP-forming) (CLS, Q9VBN4)

Metabolites:
CDP-DG(14:1(9Z)/16:0); CDP-DG(18:1(9Z)/20:4(5Z,8Z,11Z,14Z)); CL(14:1(9Z)/16:0/18:1(9Z)/20:4(5Z,8Z,11Z,14Z)); Coenzyme A; Cytidine monophosphate; Cytidine triphosphate; Dihydroxyacetone phosphate; Glycerol 3-phosphate; Hydrogen Ion; LPA(14:1(9Z)/0:0); Myristoleoyl-CoA; NAD; NADH; PA(14:1(9Z)/16:0); PG(14:1(9Z)/16:0); PGP(14:1(9Z)/16:0); Palmityl-CoA; Phosphate; Pyrophosphate; Water

Description:
Cardiolipin (CL) is an important component of the inner mitochondrial membrane where it constitutes about 20% of the total lipid composition. It is essential for the optimal function of numerous enzymes that are involved in mitochondrial energy metabolism (Wikipedia). Cardiolipin biosynthesis occurs mainly in the mitochondria, but there also exists an alternative synthesis route for CDP-diacylglycerol that takes place in the endoplasmic reticulum. This second route may supplement this pathway. All membrane-localized enzymes are coloured dark green in the image. First, dihydroxyacetone phosphate (or glycerone phosphate) from glycolysis is used by the cytosolic enzyme glycerol-3-phosphate dehydrogenase [NAD(+)] to synthesize sn-glycerol 3-phosphate. Second, the mitochondrial outer membrane enzyme glycerol-3-phosphate acyltransferase esterifies an acyl-group to the sn-1 position of sn-glycerol 3-phosphate to form 1-acyl-sn-glycerol 3-phosphate (lysophosphatidic acid or LPA). Third, the enzyme 1-acyl-sn-glycerol-3-phosphate acyltransferase converts LPA into phosphatidic acid (PA or 1,2-diacyl-sn-glycerol 3-phosphate) by esterifying an acyl-group to the sn-2 position of the glycerol backbone. PA is then transferred to the inner mitochondrial membrane to continue cardiolipin synthesis. Fourth, magnesium-dependent phosphatidate cytidylyltransferase catalyzes the conversion of PA into CDP-diacylglycerol. Fifth, CDP-diacylglycerol--glycerol-3-phosphate 3-phosphatidyltransferase synthesizes phosphatidylglycerophosphate (PGP). Sixth, phosphatidylglycerophosphatase and protein-tyrosine phosphatase dephosphorylates PGP to form phosphatidylglycerol (PG). Last, cardiolipin synthase catalyzes the synthesis of cardiolipin by transferring a phosphatidyl group from a second CDP-diacylglycerol to PG. It requires a divalent metal cation cofactor.

References:
PMID 21676256, PMID 22409430, PMID 21985965, PMID 10731132, PMID 12537568, PMID 12537572